GCA_000026225.1 (dienerlab/2026_strain_course): L-leucine degradation IV (Stickland reaction)
Organism: an organism or community that the file does not name
3 reactions and 3 genes.

reaction | equation | compartment | EC | gene rule | PMID
rxn00806_c0: L-Leucine:2-oxoglutarate aminotransferase | 2-Oxoglutarate + L-Leucine <=> L-Glutamate + 4MOP | cytosol | 2.6.1.6, 2.6.1.42 | CU928158_2_3543 or CU928158_2_3919 or CU928158_2_997 | -
rxn00903_c0: L-Valine:2-oxoglutarate aminotransferase | 2-Oxoglutarate + L-Valine <=> L-Glutamate + 3-Methyl-2-oxobutanoate | cytosol | 2.6.1.6, 2.6.1.42 | CU928158_2_3543 or CU928158_2_3919 or CU928158_2_997 | -
rxn01575_c0: L-Isoleucine:2-oxoglutarate aminotransferase | 2-Oxoglutarate + L-Isoleucine <=> L-Glutamate + 3MOP | cytosol | 2.6.1.6, 2.6.1.42 | CU928158_2_3543 or CU928158_2_3919 or CU928158_2_997 | -